A KEGG organism pathway
Organism: Mogibacterium neglectum (Prokaryotes > Bacteria > Clostridia > Mogibacterium)
Derived from the reference map by orthology, which does not show that the pathway is active here.
Only part of this genome's gene assignments is listed here.

Reaction sequence 1
1. L-Serine <=> O-Acetyl-L-serine. L-Serine + Acetyl-CoA <=> O-Acetyl-L-serine + CoA (R00586, EC 2.3.1.30). Catalysed by serine O-acetyltransferase: QU661_02510.
2. O-Acetyl-L-serine + Hydrogen sulfide <=> L-Cysteine. O-Acetyl-L-serine + Hydrogen sulfide <=> L-Cysteine + Acetate (R00897, EC 2.5.1.47). Catalysed by cysteine synthase: cysK (QU661_01200).

Reaction sequence 2 (genes listed for only part of it)
1. D-Glyceraldehyde 3-phosphate + Pyruvate <=> 1-Deoxy-D-xylulose 5-phosphate. Pyruvate + D-Glyceraldehyde 3-phosphate <=> 1-Deoxy-D-xylulose 5-phosphate + CO2 (R05636, EC 2.2.1.7). Catalysed by 1-deoxy-D-xylulose-5-phosphate synthase: dxs (QU661_04215).
2. 1-Deoxy-D-xylulose 5-phosphate <=> 2-C-Methyl-D-erythritol 4-phosphate. Reaction R05688.
3. 2-C-Methyl-D-erythritol 4-phosphate <=> 4-(Cytidine 5'-diphospho)-2-C-methyl-D-erythritol. 2-C-Methyl-D-erythritol 4-phosphate + CTP <=> 4-(Cytidine 5'-diphospho)-2-C-methyl-D-erythritol + Diphosphate (R05633, EC 2.7.7.60). Catalysed by 2-C-methyl-D-erythritol 4-phosphate cytidylyltransferase / 2-C-methyl-D-erythritol 2,4-cyclodiphosphate synthase: ispF (QU661_01590).
4. 4-(Cytidine 5'-diphospho)-2-C-methyl-D-erythritol <=> 2-Phospho-4-(cytidine 5'-diphospho)-2-C-methyl-D-erythritol. 4-(Cytidine 5'-diphospho)-2-C-methyl-D-erythritol + ATP <=> 2-Phospho-4-(cytidine 5'-diphospho)-2-C-methyl-D-erythritol + ADP (R05634, EC 2.7.1.148). Catalysed by 4-diphosphocytidyl-2-C-methyl-D-erythritol kinase: ispE (QU661_07965).
5. 2-Phospho-4-(cytidine 5'-diphospho)-2-C-methyl-D-erythritol <=> 2-C-Methyl-D-erythritol 2,4-cyclodiphosphate. 2-Phospho-4-(cytidine 5'-diphospho)-2-C-methyl-D-erythritol <=> 2-C-Methyl-D-erythritol 2,4-cyclodiphosphate + CMP (R05637, EC 4.6.1.12). Catalysed by 2-C-methyl-D-erythritol 4-phosphate cytidylyltransferase / 2-C-methyl-D-erythritol 2,4-cyclodiphosphate synthase: ispF.
6. 2-C-Methyl-D-erythritol 2,4-cyclodiphosphate <=> 1-Hydroxy-2-methyl-2-butenyl 4-diphosphate. 2-C-Methyl-D-erythritol 2,4-cyclodiphosphate + 2 Reduced ferredoxin <=> 1-Hydroxy-2-methyl-2-butenyl 4-diphosphate + H2O + 2 Oxidized ferredoxin (R08689, EC 1.17.7.1). Catalysed by (E)-4-hydroxy-3-methylbut-2-enyl-diphosphate synthase: ispG (QU661_04865). Alternatively: 1-Hydroxy-2-methyl-2-butenyl 4-diphosphate + H2O + Oxidized flavodoxin <=> 2-C-Methyl-D-erythritol 2,4-cyclodiphosphate + Reduced flavodoxin (R10859, EC 1.17.7.3). Catalysed by (E)-4-hydroxy-3-methylbut-2-enyl-diphosphate synthase: ispG.
7. 1-Hydroxy-2-methyl-2-butenyl 4-diphosphate <=> Isopentenyl diphosphate. Reaction R05884.
8. Isopentenyl diphosphate <=> Dimethylallyl diphosphate. Reaction R01123.

Further reactions
* 3-(Imidazol-4-yl)-2-oxopropyl phosphate <=> L-Histidinol phosphate. L-Histidinol phosphate + 2-Oxoglutarate <=> 3-(Imidazol-4-yl)-2-oxopropyl phosphate + L-Glutamate (R03243, EC 2.6.1.9). Catalysed by histidinol-phosphate aminotransferase: hisC (QU661_07050).
* 2-Phosphoglycolate <=> Glycolate. 2-Phosphoglycolate + H2O <=> Glycolate + Orthophosphate (R01334, EC 3.1.3.18). Catalysed by phosphoglycolate phosphatase: QU661_02500.
* Glycine <=> L-Serine. 5,10-Methylenetetrahydrofolate + Glycine + H2O <=> Tetrahydrofolate + L-Serine (R00945, EC 2.1.2.1). Catalysed by glycine hydroxymethyltransferase: glyA (QU661_05495).
* Glycine <=> Ammonia. Glycine + Tetrahydrofolate + NAD+ <=> 5,10-Methylenetetrahydrofolate + Ammonia + CO2 + NADH + H+ (R01221, EC 1.4.1.27). Catalysed by glycine cleavage system P protein (glycine dehydrogenase) subunit 1: gcvPA (QU661_08015); glycine cleavage system P protein (glycine dehydrogenase) subunit 2: gcvPB (QU661_08020); dihydrolipoyl dehydrogenase: lpdA (QU661_08030); glycine cleavage system T protein (aminomethyltransferase): gcvT (QU661_08005); glycine cleavage system H protein: gcvH (QU661_08010).
* 2,5-Diamino-6-(5-phospho-D-ribosylamino)pyrimidin-4(3H)-one <=> 5-Amino-6-(5'-phosphoribosylamino)uracil. 2,5-Diamino-6-(5-phospho-D-ribosylamino)pyrimidin-4(3H)-one + H2O <=> 5-Amino-6-(5'-phosphoribosylamino)uracil + Ammonia (R03459, EC 3.5.4.26). Catalysed by diaminohydroxyphosphoribosylaminopyrimidine deaminase / 5-amino-6-(5-phosphoribosylamino)uracil reductase: ribD (QU661_06510).
* 5-Amino-6-(5'-phosphoribosylamino)uracil <=> 5-Amino-6-(5'-phospho-D-ribitylamino)uracil. 5-Amino-6-(5'-phospho-D-ribitylamino)uracil + NADP+ <=> 5-Amino-6-(5'-phosphoribosylamino)uracil + NADPH + H+ (R03458, EC 1.1.1.193). Catalysed by diaminohydroxyphosphoribosylaminopyrimidine deaminase / 5-amino-6-(5-phosphoribosylamino)uracil reductase: ribD.
* 5-Amino-6-(1-D-ribitylamino)uracil + L-3,4-Dihydroxybutan-2-one 4-phosphate <=> 6,7-Dimethyl-8-(D-ribityl)lumazine. 5-Amino-6-(1-D-ribitylamino)uracil + L-3,4-Dihydroxybutan-2-one 4-phosphate <=> 6,7-Dimethyl-8-(D-ribityl)lumazine + 2 H2O + Orthophosphate (R04457, EC 2.5.1.78). Catalysed by 6,7-dimethyl-8-ribityllumazine synthase: ribE (QU661_06495).
* Riboflavin <=> FMN. ATP + Riboflavin <=> ADP + FMN (R00549, EC 2.7.1.26). Catalysed by riboflavin kinase / FMN adenylyltransferase: QU661_04820.
* FMN <=> FAD. ATP + FMN <=> Diphosphate + FAD (R00161, EC 2.7.7.2). Catalysed by riboflavin kinase / FMN adenylyltransferase: QU661_04820.
* 3,4-Dihydroxy-L-phenylalanine <=> 4,5-seco-Dopa. 3,4-Dihydroxy-L-phenylalanine + Oxygen <=> 4,5-seco-Dopa (R08836, EC 1.13.11.-). Catalysed by 4,5-DOPA dioxygenase extradiol: ygiD (QU661_05810).
* L-Methionine <=> S-Adenosyl-L-methionine. Orthophosphate + Diphosphate + S-Adenosyl-L-methionine <=> ATP + L-Methionine + H2O (R00177, EC 2.5.1.6). Catalysed by S-adenosylmethionine synthetase: metK (QU661_02755).
* (2S,4S)-4-Hydroxy-2,3,4,5-tetrahydrodipicolinate <=> 2,3,4,5-Tetrahydrodipicolinate. 2,3,4,5-Tetrahydrodipicolinate + NAD+ + H2O <=> (2S,4S)-4-Hydroxy-2,3,4,5-tetrahydrodipicolinate + NADH + H+ (R04198, EC 1.17.1.8). Catalysed by 4-hydroxy-tetrahydrodipicolinate reductase: dapB (QU661_02770).
* (2S,4S)-4-Hydroxy-2,3,4,5-tetrahydrodipicolinate <=> 2,3,4,5-Tetrahydrodipicolinate. 2,3,4,5-Tetrahydrodipicolinate + NADP+ + H2O <=> (2S,4S)-4-Hydroxy-2,3,4,5-tetrahydrodipicolinate + NADPH + H+ (R04199, EC 1.17.1.8). Catalysed by 4-hydroxy-tetrahydrodipicolinate reductase: dapB.
* 3-Dehydroquinate <=> 3-Dehydroshikimate. 3-Dehydroquinate <=> 3-Dehydroshikimate + H2O (R03084, EC 4.2.1.10). Catalysed by 3-dehydroquinate dehydratase I: aroD (QU661_07890).
* Shikimate 3-phosphate <=> 5-O-(1-Carboxyvinyl)-3-phosphoshikimate. Phosphoenolpyruvate + Shikimate 3-phosphate <=> Orthophosphate + 5-O-(1-Carboxyvinyl)-3-phosphoshikimate (R03460, EC 2.5.1.19). Catalysed by 3-phosphoshikimate 1-carboxyvinyltransferase: aroB (QU661_06070).
* Acetyl-CoA + Oxaloacetate <=> Citrate. Citrate + CoA <=> Acetyl-CoA + H2O + Oxaloacetate (R00351, EC 2.3.3.3). Catalysed by citrate (Re)-synthase: QU661_00605.
* L-Glutamine <=> Carbamoyl phosphate. 2 ATP + L-Glutamine + HCO3- + H2O <=> 2 ADP + Orthophosphate + L-Glutamate + Carbamoyl phosphate (R00575, EC 6.3.5.5). Catalysed by carbamoyl-phosphate synthase large subunit: carB (QU661_05945).
* L-Homoserine <=> O-Phospho-L-homoserine. ATP + L-Homoserine <=> ADP + O-Phospho-L-homoserine (R01771, EC 2.7.1.39). Catalysed by phosphoserine / homoserine phosphotransferase: thrH (QU661_06485).
* O-Phospho-L-homoserine <=> L-Threonine. O-Phospho-L-homoserine + H2O <=> L-Threonine + Orthophosphate (R01466, EC 4.2.3.1). Catalysed by threonine synthase: thrC (QU661_01900).
* Phenylpyruvate <=> L-Phenylalanine. L-Phenylalanine + 2-Oxoglutarate <=> Phenylpyruvate + L-Glutamate (R00694, EC 2.6.1.1, 2.6.1.9). Catalysed by histidinol-phosphate aminotransferase: hisC; aspartate aminotransferase: QU661_01185.
* trans,trans-Farnesyl diphosphate <=> di-trans,poly-cis-Undecaprenyl diphosphate. trans,trans-Farnesyl diphosphate + 8 Isopentenyl diphosphate <=> di-trans,poly-cis-Undecaprenyl diphosphate + 8 Diphosphate (R06447, EC 2.5.1.31). Catalysed by undecaprenyl diphosphate synthase: QU661_04885.
* Acetyl-CoA <=> Malonyl-CoA. ATP + Acetyl-CoA + HCO3- <=> ADP + Orthophosphate + Malonyl-CoA (R00742, EC 6.4.1.2). Catalysed by acetyl-CoA carboxylase, biotin carboxylase subunit: QU661_02290; acetyl-CoA carboxylase carboxyl transferase subunit alpha: accA (QU661_02300); acetyl-CoA carboxylase carboxyl transferase subunit beta: accD (QU661_02295); acetyl-CoA carboxylase biotin carboxyl carrier protein: QU661_02285.
* Malonyl-CoA <=> Dodecanoyl-[acyl-carrier protein]. Malonyl-CoA + Acetyl-CoA <=> Dodecanoyl-[acyl-carrier protein] (R11671). Catalysed by 3-oxoacyl-[acyl-carrier protein] reductase: fabG (QU661_02320).
* L-Aspartate <=> Oxaloacetate. L-Aspartate + 2-Oxoglutarate <=> Oxaloacetate + L-Glutamate (R00355, EC 2.6.1.1). Catalysed by aspartate aminotransferase: QU661_01185.
* Pyruvate <=> Acetyl-CoA. Pyruvate + CoA + NAD+ <=> Acetyl-CoA + CO2 + NADH + H+ (R00209, EC 1.2.1.104). Catalysed by dihydrolipoyl dehydrogenase: lpdA.
* Pyruvate <=> Acetyl-CoA. 2 Reduced ferredoxin + Acetyl-CoA + CO2 + 2 H+ <=> 2 Oxidized ferredoxin + Pyruvate + CoA (R01196, EC 1.2.7.1, 1.2.7.11). Catalysed by 2-oxoglutarate/2-oxoacid ferredoxin oxidoreductase subunit alpha: vorB (QU661_02265); 2-oxoglutarate/2-oxoacid ferredoxin oxidoreductase subunit beta: QU661_02270; pyruvate-ferredoxin/flavodoxin oxidoreductase: nifJ (QU661_04110).
* L-Tyrosine <=> 3-(4-Hydroxyphenyl)pyruvate. L-Tyrosine + 2-Oxoglutarate <=> 3-(4-Hydroxyphenyl)pyruvate + L-Glutamate (R00734, EC 2.6.1.1, 2.6.1.9). Catalysed by histidinol-phosphate aminotransferase: hisC; aspartate aminotransferase: QU661_01185.
* Dimethylallyl diphosphate <=> tRNA containing 6-isopentenyladenosine. Dimethylallyl diphosphate + tRNA adenine <=> Diphosphate + tRNA containing 6-isopentenyladenosine (R01122, EC 2.5.1.75). Catalysed by tRNA dimethylallyltransferase: miaA (QU661_04195).
* 2-Oxoglutarate <=> Succinyl-CoA. 2 Reduced ferredoxin + Succinyl-CoA + CO2 + 2 H+ <=> 2 Oxidized ferredoxin + 2-Oxoglutarate + CoA (R01197, EC 1.2.7.11, 1.2.7.3). Catalysed by 2-oxoglutarate/2-oxoacid ferredoxin oxidoreductase subunit alpha: vorB; 2-oxoglutarate/2-oxoacid ferredoxin oxidoreductase subunit beta: QU661_02270.
* 2-Oxoglutarate <=> Succinyl-CoA. 2-Oxoglutarate + CoA + NAD+ <=> Succinyl-CoA + CO2 + NADH + H+ (R08549, EC 1.2.1.105). Catalysed by dihydrolipoyl dehydrogenase: lpdA.
* L-Glutamate <=> 2-Oxoglutarate. 2 L-Glutamate + NADP+ <=> L-Glutamine + 2-Oxoglutarate + NADPH + H+ (R00114, EC 1.4.1.13). Catalysed by glutamate synthase (NADPH) small chain: gltA (QU661_05210).
* L-Serine <=> O-Phospho-L-serine. O-Phospho-L-serine + H2O <=> L-Serine + Orthophosphate (R00582, EC 3.1.3.3). Catalysed by phosphoserine / homoserine phosphotransferase: thrH.
* O-Phospho-L-serine <=> 3-Phosphonooxypyruvate. O-Phospho-L-serine + 2-Oxoglutarate <=> 3-Phosphonooxypyruvate + L-Glutamate (R04173, EC 2.6.1.52). Catalysed by phosphoserine aminotransferase: serC (QU661_05610).
* 2-Phospho-D-glycerate <=> Phosphoenolpyruvate. 2-Phospho-D-glycerate <=> Phosphoenolpyruvate + H2O (R00658, EC 4.2.1.11). Catalysed by enolase 1/2/3: eno (QU661_04665).
* 2-Phospho-D-glycerate <=> 3-Phospho-D-glycerate (R01518, EC 5.4.2.12). Catalysed by 2,3-bisphosphoglycerate-independent phosphoglycerate mutase: gpmI (QU661_01030).
* Ammonia <=> Carbamoyl phosphate. ATP + Ammonia + HCO3- <=> ADP + Carbamoyl phosphate + H2O (R00150, EC 2.7.2.2). Catalysed by carbamate kinase: arcC (QU661_05240).
* Ammonia <=> L-Glutamine. L-Glutamine + H2O <=> L-Glutamate + Ammonia (R00256, EC 6.3.5.5). Catalysed by carbamoyl-phosphate synthase large subunit: carB.
* L-Proline <=> (S)-1-Pyrroline-5-carboxylate. L-Proline + NAD+ <=> (S)-1-Pyrroline-5-carboxylate + NADH + H+ (R01248, EC 1.5.1.2). Catalysed by pyrroline-5-carboxylate reductase: proC (QU661_05185).
* L-Proline <=> (S)-1-Pyrroline-5-carboxylate. L-Proline + NADP+ <=> (S)-1-Pyrroline-5-carboxylate + NADPH + H+ (R01251, EC 1.5.1.2). Catalysed by pyrroline-5-carboxylate reductase: proC.
* ATP + Glycerol <=> ADP + sn-Glycerol 3-phosphate (R00847, EC 2.7.1.30). Catalysed by glycerol kinase: glpK (QU661_06025).
* ADP <=> ATP. ATP + NDP <=> ADP + Nucleoside triphosphate (R00331, EC 2.7.4.6). Catalysed by nucleoside-diphosphate kinase: ndk (QU661_00240).
* sn-Glycerol 3-phosphate <=> Glycerone phosphate. sn-Glycerol 3-phosphate + NAD+ <=> Glycerone phosphate + NADH + H+ (R00842, EC 1.1.1.94). Catalysed by glycerol-3-phosphate dehydrogenase (NAD(P)+): plsY (QU661_04720).
* sn-Glycerol 3-phosphate <=> Glycerone phosphate. sn-Glycerol 3-phosphate + NADP+ <=> Glycerone phosphate + NADPH + H+ (R00844, EC 1.1.1.94). Catalysed by glycerol-3-phosphate dehydrogenase (NAD(P)+): plsY.
* D-Ribulose 5-phosphate <=> D-Xylulose 5-phosphate (R01529, EC 5.1.3.1). Catalysed by ribulose-phosphate 3-epimerase: rpe (QU661_04455).
* D-Fructose 1,6-bisphosphate <=> Glycerone phosphate + D-Glyceraldehyde 3-phosphate (R01068, EC 4.1.2.13). Catalysed by fructose-bisphosphate aldolase, class II: QU661_02185.
* D-Glyceraldehyde 3-phosphate <=> Glycerone phosphate (R01015, EC 5.3.1.1). Catalysed by triosephosphate isomerase (TIM): tpiA (QU661_04670).
* D-Glyceraldehyde 3-phosphate <=> 3-Phospho-D-glyceroyl phosphate. D-Glyceraldehyde 3-phosphate + Orthophosphate + NAD+ <=> 3-Phospho-D-glyceroyl phosphate + NADH + H+ (R01061, EC 1.2.1.12). Catalysed by glyceraldehyde 3-phosphate dehydrogenase (phosphorylating): gap (QU661_04680), gap (QU661_05670).
* D-Ribose 5-phosphate <=> D-Ribulose 5-phosphate (R01056, EC 5.3.1.6). Catalysed by ribose 5-phosphate isomerase B: rpiB (QU661_08095).
* D-Fructose 6-phosphate <=> D-Fructose 1,6-bisphosphate. D-Fructose 1,6-bisphosphate + H2O <=> D-Fructose 6-phosphate + Orthophosphate (R00762, EC 3.1.3.11). Catalysed by fructose-1,6-bisphosphatase III: QU661_06155.
* 2-Oxoadipate <=> Glutaryl-CoA. 2-Oxoadipate + CoA + NAD+ <=> Glutaryl-CoA + CO2 + NADH + H+ (R01933, EC 1.2.1.-). Catalysed by dihydrolipoyl dehydrogenase: lpdA.
* Isocitrate <=> 2-Oxoglutarate. Isocitrate + NAD+ <=> 2-Oxoglutarate + CO2 + NADH + H+ (R00709, EC 1.1.1.41). Catalysed by isocitrate dehydrogenase (NAD+): QU661_00615.
* L-Homoserine <=> O-Succinyl-L-homoserine. Succinyl-CoA + L-Homoserine <=> CoA + O-Succinyl-L-homoserine (R01777, EC 2.3.1.46). Catalysed by homoserine O-succinyltransferase/O-acetyltransferase: metA (QU661_02530).
* Xanthosine 5'-phosphate <=> Xanthine. Xanthosine 5'-phosphate + Diphosphate <=> Xanthine + 5-Phospho-alpha-D-ribose 1-diphosphate (R02142, EC 2.4.2.8). Catalysed by hypoxanthine phosphoribosyltransferase: hpt (QU661_05550).
* Xanthosine 5'-phosphate <=> Xanthosine. Xanthosine 5'-phosphate + H2O <=> Xanthosine + Orthophosphate (R02719, EC 3.1.3.5). Catalysed by 5'/3'-nucleotidase: surE (QU661_07440).
* L-Asparagine <=> L-Aspartate. ATP + L-Aspartate + Ammonia <=> AMP + Diphosphate + L-Asparagine (R00483, EC 6.3.1.1). Catalysed by aspartate--ammonia ligase: asnA (QU661_04500).
* L-Asparagine <=> L-Aspartate. L-Asparagine + H2O <=> L-Aspartate + Ammonia (R00485, EC 3.5.1.1). Catalysed by L-asparaginase: ansA (QU661_07860).
* 5-Phosphoribosylamine <=> 5-Phospho-alpha-D-ribose 1-diphosphate. 5-Phosphoribosylamine + Diphosphate + L-Glutamate <=> L-Glutamine + 5-Phospho-alpha-D-ribose 1-diphosphate + H2O (R01072, EC 2.4.2.14). Catalysed by amidophosphoribosyltransferase: purF (QU661_07415).
* 5-Phosphoribosylamine <=> 5'-Phosphoribosylglycinamide. ATP + 5-Phosphoribosylamine + Glycine <=> ADP + Orthophosphate + 5'-Phosphoribosylglycinamide (R04144, EC 6.3.4.13). Catalysed by phosphoribosylamine---glycine ligase: purD (QU661_07400).
* 5'-Phosphoribosylglycinamide <=> 5'-Phosphoribosyl-N-formylglycinamide. 10-Formyltetrahydrofolate + 5'-Phosphoribosylglycinamide <=> Tetrahydrofolate + 5'-Phosphoribosyl-N-formylglycinamide (R04325, EC 2.1.2.2). Catalysed by phosphoribosylglycinamide formyltransferase 1: purN (QU661_07405).
* 2-(Formamido)-N1-(5'-phosphoribosyl)acetamidine <=> Aminoimidazole ribotide. ATP + 2-(Formamido)-N1-(5'-phosphoribosyl)acetamidine <=> ADP + Orthophosphate + Aminoimidazole ribotide (R04208, EC 6.3.3.1). Catalysed by phosphoribosylformylglycinamidine cyclo-ligase: purM (QU661_07410).
* 5-Carboxyamino-1-(5-phospho-D-ribosyl)imidazole <=> 1-(5-Phospho-D-ribosyl)-5-amino-4-imidazolecarboxylate (R07405, EC 5.4.99.18). Catalysed by 5-(carboxyamino)imidazole ribonucleotide mutase: purE (QU661_07420).
* 1-(5'-Phosphoribosyl)-5-amino-4-(N-succinocarboxamide)-imidazole <=> 1-(5'-Phosphoribosyl)-5-amino-4-imidazolecarboxamide. 1-(5'-Phosphoribosyl)-5-amino-4-(N-succinocarboxamide)-imidazole <=> Fumarate + 1-(5'-Phosphoribosyl)-5-amino-4-imidazolecarboxamide (R04559, EC 4.3.2.2). Catalysed by adenylosuccinate lyase: purB (QU661_04140).
* Enzyme N6-(dihydrolipoyl)lysine + NAD+ <=> Enzyme N6-(lipoyl)lysine + NADH + H+ (R07618, EC 1.8.1.4). Catalysed by dihydrolipoyl dehydrogenase: lpdA.

Other genes on the map
* ppdK (QU661_05130): pyruvate, orthophosphate dikinase [K01006; EC 2.7.9.1]
* plsX (QU661_04745): phosphate acyltransferase [K03621; EC 2.3.1.274]
* QU661_00145: hypothetical protein [K28013; EC 4.3.1.12]

The pathway described above: Biosynthesis of secondary metabolites - Mogibacterium neglectum
KEGG pathway mnl01110
Class: Pathway map

Modules complete in this genome
* Cysteine biosynthesis, serine => cysteine (M00021)
